One subsystem of AGORA 1.03 Bacteroides vulgatus ATCC 8482, a genome-scale metabolic model of Bacteroides vulgatus ATCC 8482: 8 reactions and 5 genes.

1. N-acetylglutamate synthase, EC 2.3.1.1
   Acetyl-CoA + L-glutamate(1-) → N-acetyl-L-glutamate(2-) + CoA + H+  (cytosol)
   Genes: 435590.12.peg.631

2. Acetylornithine deacetylase, reversible
   N(2)-acetyl-L-ornithine + H2O ⇌ acetate + Ornithine  (cytosol)
   Genes: 435590.12.peg.1593

3. ornithine carbamoyltransferase, EC 2.1.3.3
   Carbamoyl phosphate + Ornithine ⇌ L-citrulline + H+ + phosphate  (cytosol)
   Genes: 435590.12.peg.584

4. Ornithine Decarboxylase, EC 4.1.1.17
   H+ + Ornithine → CO2 + Putrescine  (cytosol)

5. Spermidine Synthase, EC 2.5.1.16
   S-Adenosylmethioninamine + Putrescine → 5-Methylthioadenosine + H+ + Spermidine  (cytosol)

6. N-acetyl-g-glutamyl-phosphate reductase, EC 1.2.1.38
   2-acetamido-5-oxopentanoate + NADP+ + phosphate ⇌ N-acetyl-L-gamma-glutamyl phosphate(3-) + H+ + NADPH  (cytosol)
   Genes: 435590.12.peg.629

7. Arginase, EC 3.5.3.1
   L-argininium(1+) + H2O → Ornithine + Urea  (cytosol)
   Genes: 435590.12.peg.3750

8. L-Glutamate 5-Semialdehyde Dehydratase (Spontaneous)
   L-Glutamate 5-semialdehyde → 1-Pyrroline-5-carboxylate + H2O + H+  (cytosol)

Subsystem: Urea cycle